One subsystem of AGORA2 Lactobacillus reuteri mlc3, a genome-scale metabolic model of Lactobacillus reuteri mlc3, version 2.01: 3 reactions and 5 genes.
Reactions are grouped by the subsystem they have in other AGORA2 strains.

- CMP-N-acetyl-beta-neuraminate(2-) + alpha-N-acetylneuraminosyl-(2->3)-beta-D-galactosyl-(1->4)-beta-D-glucosylceramide(1-) <=> CMP + GD3 + H+ in the cytoplasm. CMP-N-acetylneuraminate:alpha-N-acetylneuraminyl-2,3-beta-D-galactoside alpha-2,8-N-acetylneuraminyltransferase, encoded by ECM_RS0108240.
- alpha-N-Acetylneuraminyl-2,3-beta-D-galactosyl-R + CMP-N-acetyl-beta-neuraminate(2-) <=> alpha-N-Acetylneuraminyl-2,8-alpha-N-acetylneuraminyl-2,3-beta-D- galactosyl-R + CMP + H+ in the cytoplasm. CMP-N-acetylneuraminate:alpha-N-acetylneuraminyl-2,3-beta-D-galactoside alpha-2,8-N-acetylneuraminyltransferase, encoded by ECM_RS0108240.
- ganglioside GM1 + H2O <=> N-Acetyl-D-galactosaminyl-1,4-beta-N-acetylneuraminyl-2,3-alpha-D- galactosyl-1,4-beta-D-glucosylceramide + D-Galactose in the cytoplasm. D-Galactosyl-N-acetyl-D-galactosaminyl-(N-acetylneuraminyl)-D- galactosyl-D-glucosylceramide galactohydrolase, encoded by ECM_RS0108735 or WP_019252238.1 or WP_019252515.1 or WP_019252237.1.

Genes: ECM_RS0108240, ECM_RS0108735, WP_019252238.1, WP_019252515.1, WP_019252237.1

Subsystem: N-glycan degradation